One subsystem of Path2Models BMID000000141363, a genome-scale metabolic model of Rubrivivax gelatinosus (strain NBRC 100245 / IL144): 2 reactions and 2 genes.
The model assigns no subsystems; reactions are grouped by the KEGG pathway of their KEGG reaction, so a group may be only a fragment of its pathway. Arrows are two-way because the pipeline did not curate directions.

reaction | equation | compartment | EC | gene rule | PMID
4-fluoromuconolactone lactonohydrolase | H2O + 4-Fluoromuconolactone ⇌ 2 H(+) + maleylacetate + fluoride | intracellular | 3.1.1.45 | RGE_10130 or RGE_33820 | -
5-fluoromuconolactone lactonohydrolase | H2O + 5-Fluoromuconolactone ⇌ 2 H(+) + maleylacetate + fluoride | intracellular | 3.1.1.45 | RGE_10130 or RGE_33820 | -

Genes: RGE_10130, RGE_33820

Subsystem: Fluorobenzoate degradation